EC_iCH360 (marco-corrao/iCH360): Transport, Inner Membrane
Organism: Escherichia coli str. K-12 substr. MG1655
35 reactions and 42 genes.
The model file names no subsystems; reactions are grouped by the subsystem or pathway that their identifiers have in BiGG, VMH, KEGG or MetaCyc, so a group may be only a fragment of its pathway.

reaction | equation | compartment | EC | gene rule | PMID
XYLt2pp_fw: D-xylose transport in via proton symport (periplasm) | H+ [periplasm] + D-Xylose [periplasm] + 1.48395e-05 enzyme pool pseudometabolite [extracellular space] -> H+ [cytosol] + D-Xylose [cytosol] | several | - | xylE | -
CO2tpp_fw: CO2 transporter via diffusion (periplasm) | CO2 [periplasm] -> CO2 [cytosol] | several | - | none (spontaneous) | -
FUMt2_2pp_fw: Fumarate transport via proton symport (2 H) (periplasm) | Fumarate [periplasm] + 2 H+ [periplasm] + 5.51102e-05 enzyme pool pseudometabolite [extracellular space] -> Fumarate [cytosol] + 2 H+ [cytosol] | several | - | dctA or dauA | -
MALt2_2pp_fw: Malate transport via proton symport (2 H) (periplasm) | 2 H+ [periplasm] + L-Malate [periplasm] + 0.000360364 enzyme pool pseudometabolite [extracellular space] -> 2 H+ [cytosol] + L-Malate [cytosol] | several | - | dctA | -
RIBabcpp_fw: D-ribose transport via ABC system (periplasm) | ATP [cytosol] + H2O [cytosol] + D-Ribose [periplasm] + 0.000303164 enzyme pool pseudometabolite [extracellular space] -> ADP [cytosol] + H+ [cytosol] + Phosphate [cytosol] + D-Ribose [cytosol] | several | 3.6.3.17 | (rbsA and rbsC and rbsB and rbsD) or (alsA and alsC and alsB and rbsD) or (yjfF and ytfR and ytfT and ytfQ and rbsD) | -
H2Otpp_fw: H2O transport via diffusion (periplasm) | H2O [periplasm] -> H2O [cytosol] | several | - | aqpZ (can also be spontaneous) | -
GLNabcpp_fw: L-glutamine transport via ABC system (periplasm) | ATP [cytosol] + L-Glutamine [periplasm] + H2O [cytosol] + 0.000205229 enzyme pool pseudometabolite [extracellular space] -> ADP [cytosol] + L-Glutamine [cytosol] + H+ [cytosol] + Phosphate [cytosol] | several | 3.6.3.21 | glnQ and glnP and glnH | -
GLCptspp_fw: D-glucose transport via PEP:Pyr PTS (periplasm) | D-Glucose [periplasm] + Phosphoenolpyruvate [cytosol] + 0.000327143 enzyme pool pseudometabolite [extracellular space] -> D-Glucose 6-phosphate [cytosol] + Pyruvate [cytosol] | several | - | (bglF and ptsI and ptsH) or (manZ and manY and manX and ptsI and ptsH) or (ptsG and crr and ptsI and ptsH) | -
PYRt2rpp_bw: Pyruvate reversible transport via proton symport (periplasm) | H+ [cytosol] + Pyruvate [cytosol] + 0.00102129 enzyme pool pseudometabolite [extracellular space] -> H+ [periplasm] + Pyruvate [periplasm] | several | - | btsT or cstA | -
PYRt2rpp_fw: Pyruvate reversible transport via proton symport (periplasm) | H+ [periplasm] + Pyruvate [periplasm] + 0.000157155 enzyme pool pseudometabolite [extracellular space] -> H+ [cytosol] + Pyruvate [cytosol] | several | - | btsT or cstA | -
FRUpts2pp_fw: Fructose transport via PEP:Pyr PTS (f6p generating) (periplasm) | D-Fructose [periplasm] + Phosphoenolpyruvate [cytosol] + 6.10307e-05 enzyme pool pseudometabolite [extracellular space] -> D-Fructose 6-phosphate [cytosol] + Pyruvate [cytosol] | several | - | manZ and manY and manX and ptsI and ptsH | -
CO2tpp_bw: CO2 transporter via diffusion (periplasm) | CO2 [cytosol] -> CO2 [periplasm] | several | - | none (spontaneous) | -
H2Otpp_bw: H2O transport via diffusion (periplasm) | H2O [cytosol] -> H2O [periplasm] | several | - | aqpZ (can also be spontaneous) | -
SUCCt2_2pp_fw: Succinate transport via proton symport (2 H) (periplasm) | 2 H+ [periplasm] + Succinate [periplasm] + 4.86923e-05 enzyme pool pseudometabolite [extracellular space] -> 2 H+ [cytosol] + Succinate [cytosol] | several | - | dauA or satP or dctA | -
SUCCt1pp_fw: Succinate transport via diffusion in (periplasm) | Succinate [cytosol] + 0.00036037 enzyme pool pseudometabolite [extracellular space] -> Succinate [periplasm] | several | - | dauA or satP or dctA | -
AKGt2rpp_fw: 2-oxoglutarate reversible transport via symport (periplasm) | 2-Oxoglutarate [periplasm] + H+ [periplasm] + 0.000373188 enzyme pool pseudometabolite [extracellular space] -> 2-Oxoglutarate [cytosol] + H+ [cytosol] | several | - | kgtP | -
AKGt2rpp_bw: 2-oxoglutarate reversible transport via symport (periplasm) | 2-Oxoglutarate [cytosol] + H+ [cytosol] + 0.000373191 enzyme pool pseudometabolite [extracellular space] -> 2-Oxoglutarate [periplasm] + H+ [periplasm] | several | - | kgtP | -
ACALDtpp_fw: Acetaldehyde reversible transport (periplasm) | Acetaldehyde [periplasm] -> Acetaldehyde [cytosol] | several | - | none (spontaneous) | -
ACALDtpp_bw: Acetaldehyde reversible transport (periplasm) | Acetaldehyde [cytosol] -> Acetaldehyde [periplasm] | several | - | none (spontaneous) | -
ACt2rpp_fw: Acetate reversible transport via proton symport (periplasm) | Acetate [periplasm] + H+ [periplasm] + 0.000158751 enzyme pool pseudometabolite [extracellular space] -> Acetate [cytosol] + H+ [cytosol] | several | - | satP | -
ACt2rpp_bw: Acetate reversible transport via proton symport (periplasm) | Acetate [cytosol] + H+ [cytosol] + 0.00256929 enzyme pool pseudometabolite [extracellular space] -> Acetate [periplasm] + H+ [periplasm] | several | - | satP | -
FORtppi_fw: Formate transport via diffusion (cytoplasm to periplasm) | Formate [cytosol] + 0.00750824 enzyme pool pseudometabolite [extracellular space] -> Formate [periplasm] | several | - | focA or focB | -
FORt2pp_fw: Formate transport via proton symport (uptake only, periplasm) | Formate [periplasm] + H+ [periplasm] + 0.000245798 enzyme pool pseudometabolite [extracellular space] -> Formate [cytosol] + H+ [cytosol] | several | - | focA or focB | -
GLYCAt2rpp_fw: D-glycerate transport via proton symport, reversible (periplasm) | (R)-Glycerate [periplasm] + H+ [periplasm] + 0.000389766 enzyme pool pseudometabolite [extracellular space] -> (R)-Glycerate [cytosol] + H+ [cytosol] | several | - | gudP or garP | -
GLYCAt2rpp_bw: D-glycerate transport via proton symport, reversible (periplasm) | (R)-Glycerate [cytosol] + H+ [cytosol] + 0.000389766 enzyme pool pseudometabolite [extracellular space] -> (R)-Glycerate [periplasm] + H+ [periplasm] | several | - | gudP or garP | -
GLYCtpp_fw: Glycerol transport via channel (periplasm) | Glycerol [cytosol] -> Glycerol [periplasm] | several | - | glpF (can also be spontaneous) | -
GLYCtpp_bw: Glycerol transport via channel (periplasm) | Glycerol [periplasm] -> Glycerol [cytosol] | several | - | glpF (can also be spontaneous) | -
GLUt2rpp_fw: L-glutamate transport via proton symport, reversible (periplasm) | L-Glutamate [periplasm] + H+ [periplasm] + 0.000374037 enzyme pool pseudometabolite [extracellular space] -> L-Glutamate [cytosol] + H+ [cytosol] | several | - | gltP | -
GLUt2rpp_bw: L-glutamate transport via proton symport, reversible (periplasm) | L-Glutamate [cytosol] + H+ [cytosol] + 0.000374039 enzyme pool pseudometabolite [extracellular space] -> L-Glutamate [periplasm] + H+ [periplasm] | several | - | gltP | -
GLCNt2rpp_fw: D-gluconate transport via proton symport, reversible (periplasm) | D-Gluconate [periplasm] + H+ [periplasm] + 0.00036517 enzyme pool pseudometabolite [extracellular space] -> D-Gluconate [cytosol] + H+ [cytosol] | several | - | gntP or gntT or gntU or idnT | -
GLCNt2rpp_bw: D-gluconate transport via proton symport, reversible (periplasm) | D-Gluconate [cytosol] + H+ [cytosol] + 0.000365171 enzyme pool pseudometabolite [extracellular space] -> D-Gluconate [periplasm] + H+ [periplasm] | several | - | gntP or gntT or gntU or idnT | -
D_LACt2pp_fw: D-lactate transport via proton symport (periplasm) | H+ [periplasm] + D-Lactate [periplasm] + 0.000469286 enzyme pool pseudometabolite [extracellular space] -> H+ [cytosol] + D-Lactate [cytosol] | several | - | glcA or lldP | -
D_LACt2pp_bw: D-lactate transport via proton symport (periplasm) | H+ [cytosol] + D-Lactate [cytosol] + 0.000469288 enzyme pool pseudometabolite [extracellular space] -> H+ [periplasm] + D-Lactate [periplasm] | several | - | glcA or lldP | -
ETOHtrpp_fw: Ethanol reversible transport via diffusion (periplasm) | Ethanol [periplasm] -> Ethanol [cytosol] | several | - | none (spontaneous) | -
ETOHtrpp_bw: Ethanol reversible transport via diffusion (periplasm) | Ethanol [cytosol] -> Ethanol [periplasm] | several | - | none (spontaneous) | -

Genes: dauA, satP, dctA, kgtP, xylE, btsT, cstA, focA, focB, rbsA, rbsC, rbsB, rbsD, alsA, alsC, alsB, yjfF, ytfR, ytfT, ytfQ, gudP, garP, glpF, aqpZ, glnQ, glnP, glnH, gltP, gntP, gntT, gntU, idnT, bglF, ptsI, ptsH, manZ, manY, manX, ptsG, crr, glcA, lldP